Bacillus_subtilis_subsp._subtilis_str._168_SEED_model (yw595/SEED): Galactose metabolism
Organism: Bacillus subtilis subsp. subtilis str. 168
5 reactions and 4 genes.
The model file names no subsystems; reactions are grouped by the subsystem or pathway that their identifiers have in BiGG, VMH, KEGG or MetaCyc, so a group may be only a fragment of its pathway.

1. ATP:D-galactose 1-phosphotransferase, EC 2.7.1.6
   ATP + Galactose <-> ADP + D-Galactose 1-phosphate  (cytosol)
   Genes: peg.3825

2. UTP:alpha-D-hexose-1-phosphate uridylyltransferase, EC 2.7.7.10
   UTP + D-Galactose 1-phosphate <-> PPi + UDP-galactose  (cytosol)
   Genes: peg.3824

3. UDPglucose 4-epimerase, EC 5.1.3.2
   UDP-glucose <-> UDP-galactose  (cytosol)
   Genes: peg.3891

4. alpha-D-Glucoside glucohydrolase, EC 3.2.1.20
   H2O + Sucrose <-> D-Glucose + D-Fructose  (cytosol)
   Genes: peg.3809

5. alpha-D-Glucoside glucohydrolase, EC 3.2.1.20
   H2O + Sucrose <-> D-Glucose + D-Fructose  (cytosol)
   Genes: peg.3809

Genes: peg.3824, peg.3825, peg.3809, peg.3891